Cardiolipin Biosynthesis CL(a-15:0/a-17:0/18:2(9Z,11Z)/24:0) (SMP0546336)

Organism: Bos taurus
Category: Metabolite Pathway / Metabolic
Propagated by homology from SMP0366629

Reactions among these elements:
1. Dihydroxyacetone phosphate + NADH => Glycerol 3-phosphate + NAD; catalyst: Glycerol-3-phosphate dehydrogenase [NAD(+)], cytoplasmic (GPD1)

Proteins:
Glycerol-3-phosphate dehydrogenase [NAD(+)], cytoplasmic (GPD1, Q5EA88); Glycerol-3-phosphate dehydrogenase [NAD(+)], cytoplasmic (GPD1, Q2HJE6); Phosphatidate cytidylyltransferase 2 (CDS2, A0JNC1); CDP-diacylglycerol--glycerol-3-phosphate 3-phosphatidyltransferase, mitochondrial (PGS1, Q2KJ28); Glycerol-3-phosphate acyltransferase; 1-Acyl-sn-glycerol-3-phosphate acyltransferase epsilon; Phosphatidylglycerophosphatase and protein-tyrosine phosphatase 1; Cardiolipin synthase

Genes in the diagram:
GPAM, AGPAT4, PTPMT1, CRLS1

Metabolites:
Anteisoheptadecanoyl-CoA; Anteisopentadecanoyl-CoA; CDP-DG(a-15:0/a-17:0); Coenzyme A; Cytidine monophosphate; Cytidine triphosphate; Dihydroxyacetone phosphate; Glycerol 3-phosphate; Hydrogen Ion; NAD; NADH; PG(16:0/16:0); Phosphate; Pyrophosphate; Water

Summary:
Cardiolipin (CL) is an important component of the inner mitochondrial membrane where it constitutes about 20% of the total lipid composition. It is essential for the optimal function of numerous enzymes that are involved in mitochondrial energy metabolism (Wikipedia). Cardiolipin biosynthesis occurs mainly in the mitochondria, but there also exists an alternative synthesis route for CDP-diacylglycerol that takes place in the endoplasmic reticulum. This second route may supplement this pathway. All membrane-localized enzymes are coloured dark green in the image. First, dihydroxyacetone phosphate (or glycerone phosphate) from glycolysis is used by the cytosolic enzyme glycerol-3-phosphate dehydrogenase [NAD(+)] to synthesize sn-glycerol 3-phosphate. Second, the mitochondrial outer membrane enzyme glycerol-3-phosphate acyltransferase esterifies an acyl-group to the sn-1 position of sn-glycerol 3-phosphate to form 1-acyl-sn-glycerol 3-phosphate (lysophosphatidic acid or LPA). Third, the enzyme 1-acyl-sn-glycerol-3-phosphate acyltransferase converts LPA into phosphatidic acid (PA or 1,2-diacyl-sn-glycerol 3-phosphate) by esterifying an acyl-group to the sn-2 position of the glycerol backbone. PA is then transferred to the inner mitochondrial membrane to continue cardiolipin synthesis. Fourth, magnesium-dependent phosphatidate cytidylyltransferase catalyzes the conversion of PA into CDP-diacylglycerol. Fifth, CDP-diacylglycerol--glycerol-3-phosphate 3-phosphatidyltransferase synthesizes phosphatidylglycerophosphate (PGP). Sixth, phosphatidylglycerophosphatase and protein-tyrosine phosphatase dephosphorylates PGP to form phosphatidylglycerol (PG). Last, cardiolipin synthase catalyzes the synthesis of cardiolipin by transferring a phosphatidyl group from a second CDP-diacylglycerol to PG. It requires a divalent metal cation cofactor.

References:
PMID 16305752, PMID 16276094, PMID 19393038